# Nucleotide metabolism - Mesomycoplasma bovoculi
KEGG pathway mbc01232
Organism: Mesomycoplasma bovoculi (Prokaryotes > Bacteria > Mycoplasmatota > Mesomycoplasma)
Projected from a reference pathway through KEGG orthologs, so not all of it need apply to this organism.
Class: Pathway map

[Deoxyribonucleotide biosynthesis, ADP/GDP/CDP/UDP => dATP/dGTP/dCTP/dUTP (module M00053, partly present)]
Step 1: ADP => dADP. dADP + Thioredoxin disulfide + H2O <=> Thioredoxin + ADP (R02017, EC 1.17.4.1). Catalysed by ribonucleoside-diphosphate reductase alpha chain: nrdE (MYB_02705); ribonucleoside-diphosphate reductase beta chain: nrdF (MYB_02695).
Step 2: dADP <=> dATP. Reaction R01137. No gene is listed for this step.
Step 3: New starting compound: GDP => dGDP. dGDP + Thioredoxin disulfide + H2O <=> GDP + Thioredoxin (R02019, EC 1.17.4.1). Catalysed by ribonucleoside-diphosphate reductase alpha chain: nrdE; ribonucleoside-diphosphate reductase beta chain: nrdF.
Step 4: dGDP <=> dGTP. Reaction R01857. No gene is listed for this step.
Step 5: New starting compound: CDP => dCDP. dCDP + Thioredoxin disulfide + H2O <=> Thioredoxin + CDP (R02024, EC 1.17.4.1). Catalysed by ribonucleoside-diphosphate reductase alpha chain: nrdE; ribonucleoside-diphosphate reductase beta chain: nrdF.
Step 6: dCDP <=> dCTP. Reaction R02326. No gene is listed for this step.
Step 7: New starting compound: UDP <=> dUDP. dUDP + Thioredoxin disulfide + H2O <=> Thioredoxin + UDP (R02018, EC 1.17.4.1). Catalysed by ribonucleoside-diphosphate reductase alpha chain: nrdE; ribonucleoside-diphosphate reductase beta chain: nrdF.
Step 8: dUDP <=> dUTP. Reaction R02331. No gene is listed for this step.

[Pyrimidine ribonucleotide biosynthesis, UMP => UDP/UTP,CDP/CTP (module M00052, partly present)]
Step 1: UMP <=> UDP. ATP + UMP <=> ADP + UDP (R00158, EC 2.7.4.22). Catalysed by uridylate kinase: pyrH (MYB_02855).
Step 2: UDP <=> UTP. Reaction R00156. No gene is listed for this step.
Step 3: UTP => CTP. ATP + UTP + Ammonia <=> ADP + Orthophosphate + CTP (R00571, EC 6.3.4.2). Catalysed by CTP synthase: pyrG (MYB_02060). Alternatively: ATP + UTP + L-Glutamine + H2O <=> ADP + Orthophosphate + CTP + L-Glutamate (R00573, EC 6.3.4.2). Catalysed by CTP synthase: pyrG.
Step 4: CTP <=> CDP. Reaction R00570. No gene is listed for this step.

[Further reactions]
* dTMP => dTDP. ATP + dTMP <=> ADP + dTDP (R02094, EC 2.7.4.9). Catalysed by dTMP kinase: tmk (MYB_02465).
* Inosine <=> Hypoxanthine. Inosine + Orthophosphate <=> Hypoxanthine + alpha-D-Ribose 1-phosphate (R01863, EC 2.4.2.1). Catalysed by purine-nucleoside phosphorylase: deoD (MYB_01535).
* AMP <=> ADP. ATP + AMP <=> 2 ADP (R00127, EC 2.7.4.3). Catalysed by adenylate kinase: adk (MYB_01585).
* GMP <=> GDP. ATP + GMP <=> ADP + GDP (R00332, EC 2.7.4.8). Catalysed by guanylate kinase: gmk (MYB_00650).
* Guanosine <=> Guanine. Guanosine + Orthophosphate <=> Guanine + alpha-D-Ribose 1-phosphate (R02147, EC 2.4.2.1). Catalysed by purine-nucleoside phosphorylase: deoD.
* Adenine <=> AMP. AMP + Diphosphate <=> Adenine + 5-Phospho-alpha-D-ribose 1-diphosphate (R00190, EC 2.4.2.7). Catalysed by adenine phosphoribosyltransferase: apt (MYB_02335).
* Hypoxanthine => IMP. IMP + Diphosphate <=> Hypoxanthine + 5-Phospho-alpha-D-ribose 1-diphosphate (R01132, EC 2.4.2.8). Catalysed by hypoxanthine phosphoribosyltransferase: hpt (MYB_02480).
* Deoxyguanosine <=> Guanine. Deoxyguanosine + Orthophosphate <=> Guanine + 2-Deoxy-D-ribose 1-phosphate (R01969, EC 2.4.2.1). Catalysed by purine-nucleoside phosphorylase: deoD.
* Guanine => GMP. GMP + Diphosphate <=> Guanine + 5-Phospho-alpha-D-ribose 1-diphosphate (R01229, EC 2.4.2.8). Catalysed by hypoxanthine phosphoribosyltransferase: hpt.
* dGMP <=> dGDP. ATP + dGMP <=> ADP + dGDP (R02090, EC 2.7.4.8). Catalysed by guanylate kinase: gmk.
* Uracil => UMP. UMP + Diphosphate <=> Uracil + 5-Phospho-alpha-D-ribose 1-diphosphate (R00966, EC 2.4.2.9). Catalysed by uracil phosphoribosyltransferase: upp (MYB_01520).
* Uridine <=> Uracil. Uridine + Orthophosphate <=> Uracil + alpha-D-Ribose 1-phosphate (R01876, EC 2.4.2.2). Catalysed by pyrimidine-nucleoside phosphorylase: pdp (MYB_01400), deoA (MYB_01530).
* CMP <=> CDP. ATP + CMP <=> ADP + CDP (R00512, EC 2.7.4.25). Catalysed by CMP/dCMP kinase: cmk (MYB_02540).
* Cytidine => Uridine. Cytidine + H2O <=> Uridine + Ammonia (R01878, EC 3.5.4.5). Catalysed by cytidine deaminase: cdd (MYB_02240).
* Cytidine <=> Cytosine. Cytidine + Orthophosphate <=> Cytosine + alpha-D-Ribose 1-phosphate (R02296, EC 2.4.2.2). Catalysed by pyrimidine-nucleoside phosphorylase: pdp, deoA.
* dUMP => dUDP. ATP + dUMP <=> ADP + dUDP (R02098, EC 2.7.4.9). Catalysed by dTMP kinase: tmk.
* Deoxyuridine => dUMP. ATP + Deoxyuridine <=> ADP + dUMP (R02099, EC 2.7.1.21). Catalysed by thymidine kinase: tdk (MYB_02915).
* dCMP <=> dCDP. ATP + dCMP <=> ADP + dCDP (R01665, EC 2.7.4.25). Catalysed by CMP/dCMP kinase: cmk.
* Deoxycytidine => Deoxyuridine. Deoxycytidine + H2O <=> Deoxyuridine + Ammonia (R02485, EC 3.5.4.5). Catalysed by cytidine deaminase: cdd.
* Thymidine => dTMP. ATP + Thymidine <=> ADP + dTMP (R01567, EC 2.7.1.21). Catalysed by thymidine kinase: tdk.
* Thymidine <=> Thymine. Thymidine + Orthophosphate <=> Thymine + 2-Deoxy-D-ribose 1-phosphate (R01570, EC 2.4.2.2). Catalysed by pyrimidine-nucleoside phosphorylase: pdp, deoA.
* Adenosine <=> Adenine. Adenosine + Orthophosphate <=> Adenine + alpha-D-Ribose 1-phosphate (R01561, EC 2.4.2.1). Catalysed by purine-nucleoside phosphorylase: deoD.
* Xanthine => Xanthosine 5'-phosphate. Xanthosine 5'-phosphate + Diphosphate <=> Xanthine + 5-Phospho-alpha-D-ribose 1-diphosphate (R02142, EC 2.4.2.8). Catalysed by hypoxanthine phosphoribosyltransferase: hpt.
* Xanthosine <=> Xanthine. Xanthosine + Orthophosphate <=> Xanthine + alpha-D-Ribose 1-phosphate (R02297, EC 2.4.2.1). Catalysed by purine-nucleoside phosphorylase: deoD.
* Deoxyinosine <=> Hypoxanthine. Deoxyinosine + Orthophosphate <=> Hypoxanthine + 2-Deoxy-D-ribose 1-phosphate (R02748, EC 2.4.2.1). Catalysed by purine-nucleoside phosphorylase: deoD.
* dAMP <=> dADP. ATP + dAMP <=> ADP + dADP (R01547, EC 2.7.4.3). Catalysed by adenylate kinase: adk.
* Deoxyadenosine <=> Adenine. Deoxyadenosine + Orthophosphate <=> Adenine + 2-Deoxy-D-ribose 1-phosphate (R02557, EC 2.4.2.1). Catalysed by purine-nucleoside phosphorylase: deoD.
